One subsystem of Lactobacillus sp. FMNP02 (Tjmoutinho/Lactobacillus), a genome-scale metabolic model of Lactobacillus sp. FMNP02: 3 reactions and 2 genes.
The model file names no subsystems; reactions are grouped by the subsystem or pathway that their identifiers have in BiGG, VMH, KEGG or MetaCyc, so a group may be only a fragment of its pathway.

1. ATP:riboflavin 5'-phosphotransferase, EC 2.7.1.26
   ATP + Riboflavin <=> ADP + FMN + H+  (cytosol)
   Genes: 1590063_._3_._peg_._776 and 1590063_._3_._peg_._776

2. ATP:FMN adenylyltransferase, EC 2.7.7.2
   ATP + FMN => PPi + FAD  (cytosol)
   Genes: 1590063_._3_._peg_._776 and 1590063_._3_._peg_._776

3. 2,5-Diamino-6-hydroxy-4-(5-phosphoribosylamino)-pyrimidine 2-aminohydrolase, EC 3.5.4.26
   H2O + H+ + 2,5-Diamino-6-(5'-phosphoribosylamino)-4-pyrimidineone => NH3 + 5-Amino-6--5-phosphoribosylaminouracil  (cytosol)
   Genes: 1590063_._3_._peg_._334

Genes: 1590063_._3_._peg_._776, 1590063_._3_._peg_._334

Subsystem: Riboflavin metabolism